Model Exported from COBRA Toolbox (emilpaulitz/PCM): Valine, leucine and isoleucine degradation
Organism: an organism or community that the file does not name
17 reactions and 1 gene.

1. methylmalonyl-CoA epimerase
   (R)-Methylmalonyl-CoA → (S)-Methylmalonyl-CoA  (chloroplast)
   Note: Evidence and GPR from Uniprot or BRENDA

2. acetyl-CoA:propanoyl-CoA 2-C-acetyltransferase;
   [FA0705] CoA 2:0 [Acetyl coenzyme A] + Propanoyl-CoA → 2-Methylacetoacetyl-CoA + CoA  (chloroplast)
   Note: Evidence and GPR from Uniprot or BRENDA

3. acetyl-CoA:propanoyl-CoA 2-C-acetyltransferase; (reversible)
   2-Methylacetoacetyl-CoA + CoA → [FA0705] CoA 2:0 [Acetyl coenzyme A] + Propanoyl-CoA  (chloroplast)
   Note: Evidence and GPR from Uniprot or BRENDA

4. acetyl-CoA:acetoacetyl-CoA C-acetyltransferase (thioester-hydrolysing, carboxymethyl-forming)
   H2O, water + [FA0705] CoA 2:0 [Acetyl coenzyme A] + Acetoacetyl-CoA → (S)-3-Hydroxy-3-methylglutaryl-CoA + CoA  (chloroplast)
   Note: Evidence and GPR from Uniprot or BRENDA

5. (S)-3-hydroxy-3-methylglutaryl-CoA acetoacetate-lyase (acetyl-CoA-forming)
   (S)-3-Hydroxy-3-methylglutaryl-CoA → [FA0705] CoA 2:0 [Acetyl coenzyme A] + 4 H+, proton + Acetoacetate  (chloroplast)
   Note: Evidence and GPR from Uniprot or BRENDA

6. L-Isoleucine:2-oxoglutarate aminotransferase, EC 2.6.1.42
   alpha-Ketoglutarate, 2-Oxoglutarate + H+, proton + L-Isoleucine → Glutamate + (S)-3-Methyl-2-oxopentanoic acid  (chloroplast)
   Genes: ATSus_1_3G45640

7. L-Leucine:2-oxoglutarate aminotransferase (reversible), EC 2.6.1.42
   Glutamate + 4-Methyl-2-oxopentanoate → alpha-Ketoglutarate, 2-Oxoglutarate + L-Leucine  (chloroplast)
   Genes: ATSus_1_3G45640

8. L-Leucine:2-oxoglutarate aminotransferase, EC 2.6.1.42
   alpha-Ketoglutarate, 2-Oxoglutarate + L-Leucine → Glutamate + 4-Methyl-2-oxopentanoate  (chloroplast)
   Genes: ATSus_1_3G45640

9. L-Valine:2-oxoglutarate aminotransferase (reversible), EC 2.6.1.42
   Glutamate + 3-Methyl-2-oxobutanoate → alpha-Ketoglutarate, 2-Oxoglutarate + L-Valine  (chloroplast)
   Genes: ATSus_1_3G45640

10. L-Valine:2-oxoglutarate aminotransferase, EC 2.6.1.42
   alpha-Ketoglutarate, 2-Oxoglutarate + L-Valine → Glutamate + 3-Methyl-2-oxobutanoate  (chloroplast)
   Genes: ATSus_1_3G45640

11. L-Isoleucine:2-oxoglutarate aminotransferase (reversible), EC 2.6.1.42
   Glutamate + (S)-3-Methyl-2-oxopentanoic acid → alpha-Ketoglutarate, 2-Oxoglutarate + H+, proton + L-Isoleucine  (chloroplast)
   Genes: ATSus_1_3G45640

12. (S)-3-hydroxy-3-methylglutaryl-CoA hydro-lyase (trans-3-methylglutaconyl-CoA-forming)
   (S)-3-Hydroxy-3-methylglutaryl-CoA → H2O, water + 3-Methylglutaconyl-CoA  (chloroplast)
   Note: Evidence and GPR from Uniprot or BRENDA

13. (2S,3S)-3-hydroxy-2-methylbutanoyl-CoA hydro-liase (reversible)
   H2O, water + 2-Methylbut-2-enoyl-CoA → (2S,3S)-3-Hydroxy-2-methylbutanoyl-CoA  (chloroplast)
   Note: Evidence and GPR from Uniprot or BRENDA

14. (2S,3S)-3-hydroxy-2-methylbutanoyl-CoA hydro-liase
   (2S,3S)-3-Hydroxy-2-methylbutanoyl-CoA → H2O, water + 2-Methylbut-2-enoyl-CoA  (chloroplast)
   Note: Evidence and GPR from Uniprot or BRENDA

15. (S)-3-hydroxyisobutyryl-CoA hydro-lyase
   H2O, water + 2-Methylprop-2-enoyl-CoA → (S)-3-Hydroxyisobutyryl-CoA  (chloroplast)
   Note: Evidence and GPR from Uniprot or BRENDA

16. (S)-3-hydroxyisobutyryl-CoA hydro-lyase (reversible)
   (S)-3-Hydroxyisobutyryl-CoA → H2O, water + 2-Methylprop-2-enoyl-CoA  (chloroplast)
   Note: Evidence and GPR from Uniprot or BRENDA

17. (S)-3-hydroxyisobutyryl-CoA hydrolase
   H2O, water + (S)-3-Hydroxyisobutyryl-CoA → 4 H+, proton + (S)-3-Hydroxyisobutyrate + CoA  (chloroplast)
   Note: Evidence and GPR from Uniprot or BRENDA